Exchange/demand reaction in an organism or community that the file does not name
Subsystem of Skeletal Muscle ['T1(81384)'] (ACabbia/tissueModels-distance), a genome-scale metabolic model of an organism or community that the file does not name. It holds 129 reactions.
The model file names no subsystems; reactions are grouped by the subsystem or pathway that their identifiers have in BiGG, VMH, KEGG or MetaCyc, so a group may be only a fragment of its pathway.

Boundary reactions, extracellular space, both ways: gamma-aminobutyric acid; 4-hydroxyphenylacetate; 5-methyltetrahydrofolate(2-); L-arabinitol; acetate; acetoacetate; acetaldehyde; adenosine; 2-oxoglutarate(2-); L-alanine; AMP(2-); L-arabinose; L-argininium(1+); L-asparagine; L-aspartate(1-); (R)-3-hydroxybutyrate; biotinate; butyrate; calcium(2+); choline; cholesterol; citrate(3-); chloride; carbon dioxide; (R)-carnitine; L-cysteine; 2'-deoxyadenosine; 2'-deoxycytidine; glycochenodeoxycholate; 2-deoxy-D-ribose; 2'-deoxyuridine; ethanol; iron(2+); iron(3+); folic acid; formate; D-fructose; D-galactose; D-glucosamine; glycocholate; L-glutamine; L-glutamate(1-); glycine; glycerol; glycogen, structure 2 (glycogenin-1,6-{7[1,4-Glc], 4[1,4-Glc]}); glycogen, structure 4 (glycogenin-1,6-{2[1,4-Glc], [1,4-Glc]}); guanosine; glutathione disulfide(2-); glutathionate(1-); water; hydrogen peroxide; hyaluronic acid; 3-(4-deoxy-beta-D-gluc-4-enosyluronic acid)-N-acetyl-D-glucosamine; palmitate; L-histidine; histaminium; hypoxanthine; L-isoleucine; myo-inositol; inosine; potassium(1+); (R)-lactate; (S)-lactate; lactose; L-cystine; L-leucine; linoleate; alpha-linolenate; gamma-linolenate; L-lysinium(1+); maltose; alpha-maltotriose; D-mannose; methanol; L-methionine; sodium(1+); nicotinic acid; NADP(3-); nicotinamide; ammonium; dioxygen; stearate; oleate; ornithine; oxalate(2-); L-phenylalanine; ferroheme b; hydrogenphosphate; pantothenic acid; propionate; L-proline; pyridoxaminium(1+); pyridoxal; pyridoxine; pyruvate; D-ribose; riboflavin; L-serine; sulfate; starch, structure 1 (1,6-{7[1,4-Glc], 4[1,4-Glc]}); starch, structure 2 (1,6-{2[1,4-Glc], [1,4-Glc]}); succinate(2-); sucrose; taurine; taurocholate; taurochenodeoxycholate; (6S)-5,6,7,8-tetrahydrofolate(2-); thiamine(1+); L-threonine; thymidine; L-tryptophan; myristate; L-tyrosine; uracil; Urea; uridine; L-valine; xylitol; aldehydo-N-acetyl-D-mannosamine; formaldehyde; 1,4-butanediammonium; pyridoxal 5'-phosphate(2-); spermidine(3+); dodecanoate; 3-methyl-2-oxovalerate; 5'-S-methyl-5'-thioadenosine; S-adenosyl-L-homocysteine; sn-glycerol 3-phosphate(2-); fluvastatin.